Alanine and aspartate metabolism in Erysipelotrichaceae nov ERR171269
Subsystem of AGORA2 Erysipelotrichaceae nov ERR171269, a genome-scale metabolic model of Erysipelotrichaceae nov ERR171269, version 2.01. It holds 9 reactions and 15 genes.

- L-alanine + Water + Nicotinamide adenine dinucleotide ⇌ proton + Nicotinamide adenine dinucleotide - reduced + Ammonium + Pyruvate in the cytosol. Alanine dehydrogenase (EC 1.4.1.1), encoded by ERR171269.contigs.RAST.CDS.4505.
- L-alanine ⇌ D-alanine in the cytosol. Alanine Racemase (EC 5.1.1.1), encoded by ERR171269.contigs.RAST.CDS.945 or ERR171269.contigs.RAST.CDS.2261 or ERR171269.contigs.RAST.CDS.535.
- 2 D-alanine + ATP → ADP + D-Alanyl-D-alanine + proton + hydrogenphosphate in the cytosol. D-alanine--D-alanine ligase (EC 6.3.2.4), no gene assigned.
- L-aspartate + ATP + L-citrulline → AMP + N(omega)-(L-Arginino)succinate + proton + Diphosphate in the cytosol. Argininosuccinate Synthase (EC 6.3.4.5), encoded by ERR171269.contigs.RAST.CDS.635.
- N(omega)-(L-Arginino)succinate ⇌ L-arginine + Fumarate in the cytosol. Argininosuccinate Lyase (EC 4.3.2.1), encoded by ERR171269.contigs.RAST.CDS.636.
- L-aspartate + ATP + L-glutamine + Water → AMP + L-asparagine + L-glutamate + proton + Diphosphate in the cytosol. Asparagine Synthase (Glutamine-Hydrolysing) (EC 6.3.5.4), encoded by ERR171269.contigs.RAST.CDS.4907 or ERR171269.contigs.RAST.CDS.5058 or ERR171269.contigs.RAST.CDS.3885.
- 2-Oxoglutarate + L-aspartate ⇌ L-glutamate + Oxaloacetate in the cytosol. Aspartate Transaminase (EC 2.6.1.1), encoded by ERR171269.contigs.RAST.CDS.3026 or ERR171269.contigs.RAST.CDS.1305 or ERR171269.contigs.RAST.CDS.2919 or ERR171269.contigs.RAST.CDS.1843.
- L-aspartate + ATP + Ammonium → AMP + L-asparagine + proton + Diphosphate in the cytosol. asparagine synthetase (EC 6.3.1.1), encoded by ERR171269.contigs.RAST.CDS.4608.
- L-aspartate → Fumarate + Ammonium in the cytosol. L-aspartase (EC 4.3.1.1), encoded by ERR171269.contigs.RAST.CDS.1378.

Genes: ERR171269.contigs.RAST.CDS.4505, ERR171269.contigs.RAST.CDS.945, ERR171269.contigs.RAST.CDS.2261, ERR171269.contigs.RAST.CDS.535, ERR171269.contigs.RAST.CDS.636, ERR171269.contigs.RAST.CDS.635, ERR171269.contigs.RAST.CDS.4907, ERR171269.contigs.RAST.CDS.5058, ERR171269.contigs.RAST.CDS.3885, ERR171269.contigs.RAST.CDS.4608, ERR171269.contigs.RAST.CDS.1378, ERR171269.contigs.RAST.CDS.3026, ERR171269.contigs.RAST.CDS.1305, ERR171269.contigs.RAST.CDS.2919, ERR171269.contigs.RAST.CDS.1843